Folate biosynthesis in Leyella stercorea DSM 18206
Subsystem of 1002367.3 (emmamglass/ProbioticsAndWomensHealth), a genome-scale metabolic model of Leyella stercorea DSM 18206. It holds 14 reactions and 13 genes.
The model file names no subsystems; reactions are grouped by the subsystem or pathway that their identifiers have in BiGG, VMH, KEGG or MetaCyc, so a group may be only a fragment of its pathway.
Identifiers like atx:GCD22_03154 are KEGG genes, often of other species, which seem to stand in for this genome's matching genes.

1. Molybdenum Cofactor Biosynthesis Protein 1 (rxn24829_c), EC 4.1.99.18
   H2O + GTP => 8-amino-2,12,12-trihydroxy-4,4a,5a,6,9,10,11,11a,12,12a-decahydro-[1,3,2]dioxaphosphinino[4',5':5,6]pyrano[3,2-g]pteridine 2-oxide + PPi + H+  (cytosol)
   Genes: atx:GCD22_03154

2. Gtp 8,9-Hydrolase (rxn00302_c), EC 3.5.4.16
   H2O + GTP => Formamidopyrimidine nucleoside triphosphate + H+  (cytosol)
   Genes: hmr:Hipma_1247 or peo:AS203_01990 or wsu:WS2117

3. Formamidopyrimidine Nucleoside Triphosphate Amidohydrolase (rxn03419_c), EC 3.5.4.16
   H2O + Formamidopyrimidine nucleoside triphosphate <=> 2,5-Diaminopyrimidine nucleoside triphosphate + Formate + H+  (cytosol)
   Genes: hmr:Hipma_1247 or peo:AS203_01990 or wsu:WS2117

4. 2,5-Diaminopyrimidine Nucleoside Triphosphate Mutase (rxn03421_c), EC 3.5.4.16
   2,5-Diaminopyrimidine nucleoside triphosphate <=> 2,5-Diamino-6-(5'-triphosphoryl-3',4'-trihydroxy-2'-oxopentyl)- amino-4-oxopyrimidine  (cytosol)
   Genes: hmr:Hipma_1247 or peo:AS203_01990 or wsu:WS2117

5. 2-Amino-4-Hydroxy-6-(Erythro-1,2,3-Trihydroxypropyl) Dihydropteridine Triphosphate Hydrolase (rxn03174_c), EC 3.5.4.16
   2,5-Diamino-6-(5'-triphosphoryl-3',4'-trihydroxy-2'-oxopentyl)- amino-4-oxopyrimidine => 7,8-Dihydroneopterin 3'-triphosphate + H2O  (cytosol)
   Genes: hmr:Hipma_1247 or peo:AS203_01990 or wsu:WS2117

6. 2-Amino-4-Hydroxy-6-(Erythro-1,2,3-Trihydroxypropyl) Dihydropteridine Triphosphate Phosphohydrolase (Alkaline Optimum) (rxn03167_c), EC 3.1.3.1
   3 H2O + 7,8-Dihydroneopterin 3'-triphosphate => 3 Phosphate + 2 H+ + Dihydroneopterin  (cytosol)
   Genes: pro:HMPREF0669_01077 or llm:llmg_1854

7. Dihydroneopterin Aldolase (rxn30368_c), EC 4.1.2.25
   Dihydroneopterin <=> Glycolaldehyde + 6-hydroxymethyl dihydropterin  (cytosol)
   Genes: poc:NCTC13071_02246

8. 2-amino-4-hydroxy-6-hydroxymethyldihydropteridine diphosphokinase (rxn30396_c), EC 2.7.6.3
   6-hydroxymethyl dihydropterin + ATP <=> 2-Amino-4-hydroxy-6-hydroxymethyl-7-8-dihydropteridinediphosphate + AMP + 2 H+  (cytosol)
   Genes: pru:PRU_1830

9. (2-amino-4-hydroxy-7,8-dihydropteridin-6-yl)methyl-diphosphate:4-aminobenzoate 2-amino-4-hydroxydihydropteridine-6-methenyltransferase (rxn30380_c), EC 2.5.1.15
   ABEE + 2-Amino-4-hydroxy-6-hydroxymethyl-7-8-dihydropteridinediphosphate => Dihydropteroate + PPi  (cytosol)
   Genes: poc:NCTC13071_02557

10. 2-Amino-4-hydroxy-6-hydroxymethyl-7,8-dihydropteridine:4- (rxn30369_c), EC 2.5.1.15
   ABEE + 6-hydroxymethyl dihydropterin <=> H2O + Dihydropteroate  (cytosol)
   Genes: poc:NCTC13071_02557

11. 7,8-dihydrofolate synthetase (rxn19488_c), EC 6.3.2.12, 6.3.2.17
   ATP + L-Glutamate + Dihydropteroate => ADP + Phosphate + H+ + Dihydrofolate  (cytosol)
   Genes: pmz:HMPREF0659_A7254

12. 7-carboxy-7-carbaguanine:ammonia ligase (ADP-forming) (rxn16824_c), EC 6.3.4.20
   2-amino-4-oxo-4,7-dihydro-3H-pyrrolo[2,3-d]pyrimidine-5-carboxylate + ATP + NH3 => 7-Cyano-7-deazaguanine + H2O + ADP + Phosphate + H+  (cytosol)
   Genes: poc:NCTC13071_01061

13. Aminodeoxychorismate Synthase (rxn20499_c), EC 2.6.1.85
   L-Glutamine + Chorismate <=> L-Glutamate + ADC  (cytosol)
   Genes: bhl:Bache_1229

14. Aminodeoxychorismate Lyase (rxn19071_c), EC 4.1.3.38
   ADC => Pyruvate + H+ + ABEE  (cytosol)
   Genes: bhl:Bache_1228

Genes: atx:GCD22_03154, hmr:Hipma_1247, peo:AS203_01990, wsu:WS2117, pru:PRU_1830, poc:NCTC13071_02557, poc:NCTC13071_02246, pro:HMPREF0669_01077, llm:llmg_1854, bhl:Bache_1228, poc:NCTC13071_01061, pmz:HMPREF0659_A7254, bhl:Bache_1229